Cardiolipin Biosynthesis CL(i-15:0/i-16:0/17:0/25:0) (PW545266)

Organism: Mus musculus
Category: Metabolic
Propagated by homology from PW465170

Reactions among these elements:
1. Dihydroxyacetone phosphate + NADH => Glycerol 3-phosphate + NAD; enzyme: Glycerol-3-phosphate dehydrogenase [NAD(+)], cytoplasmic (Gpd1)
2. Isopentadecanoyl-CoA + Glycerol 3-phosphate => Coenzyme A + LysoPA(i-15:0/0:0); enzyme: Glycerol-3-phosphate acyltransferase

Proteins:
Glycerol-3-phosphate dehydrogenase [NAD(+)], cytoplasmic (Gpd1, P13707); Glycerol-3-phosphate dehydrogenase [NAD(+)], cytoplasmic (Gpd1, Q5DTS5); 1-Acyl-sn-glycerol-3-phosphate acyltransferase epsilon (Agpat5, Q9D1E8); 1-acyl-sn-glycerol-3-phosphate acyltransferase epsilon (Agpat5, Q8CGN6); Phosphatidate cytidylyltransferase 2 (Cds2, Q99L43); Phosphatidate cytidylyltransferase 2 (Cds2, Q6NSU1); CDP-diacylglycerol--glycerol-3-phosphate 3-phosphatidyltransferase, mitochondrial (Pgs1, Q8BHF7); CDP-diacylglycerol--glycerol-3-phosphate 3-phosphatidyltransferase, mitochondrial (Pgs1, Q8R4R7); Phosphatidylglycerophosphatase and protein-tyrosine phosphatase 1 (Ptpmt1, Q66GT5); Phosphatidylglycerophosphatase and protein-tyrosine phosphatase 1 (Ptpmt1, Q9D622); Glycerol-3-phosphate acyltransferase; Cardiolipin synthase

Genes in the diagram:
Gpam, Crls1

Metabolites:
CDP-DG(i-15:0/i-16:0); Coenzyme A; Cytidine monophosphate; Cytidine triphosphate; Dihydroxyacetone phosphate; Glycerol 3-phosphate; Hydrogen Ion; Isohexadecanoyl-CoA; Isopentadecanoyl-CoA; LysoPA(i-15:0/0:0); NAD; NADH; PG(16:0/16:0); Phosphate; Pyrophosphate; Water

Description:
Cardiolipin (CL) is an important component of the inner mitochondrial membrane where it constitutes about 20% of the total lipid composition. It is essential for the optimal function of numerous enzymes that are involved in mitochondrial energy metabolism (Wikipedia). Cardiolipin biosynthesis occurs mainly in the mitochondria, but there also exists an alternative synthesis route for CDP-diacylglycerol that takes place in the endoplasmic reticulum. This second route may supplement this pathway. All membrane-localized enzymes are coloured dark green in the image. First, dihydroxyacetone phosphate (or glycerone phosphate) from glycolysis is used by the cytosolic enzyme glycerol-3-phosphate dehydrogenase [NAD(+)] to synthesize sn-glycerol 3-phosphate. Second, the mitochondrial outer membrane enzyme glycerol-3-phosphate acyltransferase esterifies an acyl-group to the sn-1 position of sn-glycerol 3-phosphate to form 1-acyl-sn-glycerol 3-phosphate (lysophosphatidic acid or LPA). Third, the enzyme 1-acyl-sn-glycerol-3-phosphate acyltransferase converts LPA into phosphatidic acid (PA or 1,2-diacyl-sn-glycerol 3-phosphate) by esterifying an acyl-group to the sn-2 position of the glycerol backbone. PA is then transferred to the inner mitochondrial membrane to continue cardiolipin synthesis. Fourth, magnesium-dependent phosphatidate cytidylyltransferase catalyzes the conversion of PA into CDP-diacylglycerol. Fifth, CDP-diacylglycerol--glycerol-3-phosphate 3-phosphatidyltransferase synthesizes phosphatidylglycerophosphate (PGP). Sixth, phosphatidylglycerophosphatase and protein-tyrosine phosphatase dephosphorylates PGP to form phosphatidylglycerol (PG). Last, cardiolipin synthase catalyzes the synthesis of cardiolipin by transferring a phosphatidyl group from a second CDP-diacylglycerol to PG. It requires a divalent metal cation cofactor.